# Biosynthesis of cofactors - Azospirillum doebereinerae (part 2 of 2)
KEGG pathway adj01240
Organism: Azospirillum doebereinerae (Prokaryotes > Bacteria > Alphaproteobacteria > Azospirillum)
Derived from the reference map by orthology, which does not show that the pathway is active here.

[Ubiquinone biosynthesis, prokaryotes, chorismate (+ polyprenyl-PP) => ubiquinol (module M00117, partly present)]
Step 6: 2-Polyprenyl-6-methoxyphenol => 2-Methoxy-6-all-trans-polyprenyl-1,4-benzoquinol. 2-Polyprenyl-6-methoxyphenol + Oxygen <=> 2-Methoxy-6-all-trans-polyprenyl-1,4-benzoquinol + H2O (R12658, EC 1.14.13.-). Catalysed by 2-octaprenyl-6-methoxyphenol hydroxylase: ACIU1J_12050.
Step 7: 2-Methoxy-6-all-trans-polyprenyl-1,4-benzoquinol => 5-Methoxy-2-methyl-3-(all-trans-polyprenyl)benzene-1,4-diol. S-Adenosyl-L-methionine + 2-Methoxy-6-all-trans-polyprenyl-1,4-benzoquinol <=> S-Adenosyl-L-homocysteine + 5-Methoxy-2-methyl-3-(all-trans-polyprenyl)benzene-1,4-diol (R09737, EC 2.1.1.201). Catalysed by demethylmenaquinone methyltransferase / 2-methoxy-6-polyprenyl-1,4-benzoquinol methylase: ACIU1J_12830.
Step 8: 5-Methoxy-2-methyl-3-(all-trans-polyprenyl)benzene-1,4-diol => 3-Demethylubiquinol. 5-Methoxy-2-methyl-3-(all-trans-polyprenyl)benzene-1,4-diol + Reduced acceptor + Oxygen <=> 3-Demethylubiquinol + Acceptor + H2O (R12067, EC 1.14.99.60). Catalysed by 3-demethoxyubiquinol 3-hydroxylase: ACIU1J_01205.
Step 9: 3-Demethylubiquinol => Ubiquinol. S-Adenosyl-L-methionine + 3-Demethylubiquinol <=> S-Adenosyl-L-homocysteine + Ubiquinol (R12657, EC 2.1.1.64). Catalysed by 2-polyprenyl-6-hydroxyphenyl methylase / 3-demethylubiquinone-9 3-methyltransferase: ubiG.

[Heme biosynthesis, plants and bacteria, glutamate => heme (module M00121, partly present)]
Step 1: L-Glutamate => L-Glutamyl-tRNA(Glu). tRNA(Glu) + L-Glutamate + ATP <=> L-Glutamyl-tRNA(Glu) + Diphosphate + AMP (R05578, EC 6.1.1.17). Catalysed by glutamyl-tRNA synthetase: gltX (ACIU1J_04985).
Step 2: L-Glutamyl-tRNA(Glu) => (S)-4-Amino-5-oxopentanoate. L-Glutamyl-tRNA(Glu) + NADPH + H+ <=> (S)-4-Amino-5-oxopentanoate + tRNA(Glu) + NADP+ (R04109, EC 1.2.1.70). Catalysed by glutamyl-tRNA reductase: hemA (ACIU1J_12515).
Step 3: (S)-4-Amino-5-oxopentanoate => 5-Aminolevulinate. Reaction R02272. No gene is listed for this step.
Step 4: 5-Aminolevulinate => Porphobilinogen. Reaction R00036. No gene is listed for this step.
Step 5: Porphobilinogen => Hydroxymethylbilane. 4 Porphobilinogen + H2O <=> Hydroxymethylbilane + 4 Ammonia (R00084, EC 2.5.1.61). Catalysed by hydroxymethylbilane synthase: hemC (ACIU1J_12630).
Step 6: Hydroxymethylbilane => Uroporphyrinogen III. Hydroxymethylbilane <=> Uroporphyrinogen III + H2O (R03165, EC 4.2.1.75). Catalysed by uroporphyrinogen-III synthase: ACIU1J_12635, ACIU1J_20120.
Step 7: Uroporphyrinogen III => Coproporphyrinogen III. Reaction R03197. No gene is listed for this step.
Step 8: Coproporphyrinogen III => Protoporphyrinogen IX. Coproporphyrinogen III + 2 S-Adenosyl-L-methionine <=> Protoporphyrinogen IX + 2 CO2 + 2 L-Methionine + 2 5'-Deoxyadenosine (R06895, EC 1.3.98.3). Catalysed by oxygen-independent coproporphyrinogen III oxidase: hemN (ACIU1J_08975).
Step 9: Protoporphyrinogen IX => Protoporphyrin. Protoporphyrinogen IX + 3 Acceptor <=> Protoporphyrin + 3 Reduced acceptor (R12605, EC 1.3.99.-). Catalysed by protoporphyrinogen IX oxidase: hemJ (ACIU1J_11560), ACIU1J_24500.
Step 10: Protoporphyrin => Heme. Protoporphyrin + Fe2+ <=> Heme + 2 H+ (R00310, EC 4.98.1.1). Catalysed by protoporphyrin/coproporphyrin ferrochelatase: hemH (ACIU1J_11555).

[Ubiquinone biosynthesis, O2-independent, prokaryotes, chorismate (+ polyprenyl-PP) => ubiquinol (module M00989, partly present)]
Step 1: Chorismate <=> 4-Hydroxybenzoate. Reaction R01302. No gene is listed for this step.
Step 2: 4-Hydroxybenzoate + all-trans-Polyprenyl diphosphate => 4-Hydroxy-3-polyprenylbenzoate. Reaction R05000 (ubiA), as in step 2 of module M00117.
Step 3: 4-Hydroxy-3-polyprenylbenzoate => 2-Polyprenylphenol. Reaction R04985 (ACIU1J_13570, ACIU1J_14330), as in step 3 of module M00117.
Step 4: 2-Polyprenylphenol => 2-Polyprenyl-6-hydroxyphenol. 2-Polyprenylphenol + Prephenate + Acceptor <=> 2-Polyprenyl-6-hydroxyphenol + Phenylpyruvate + CO2 + Reduced acceptor (R13439, EC 1.97.1.15). Catalysed by 2-(all-trans-polyprenyl)phenol 6-hydroxylase (prephenate) UbiU: ACIU1J_23385, ACIU1J_27110; 2-(all-trans-polyprenyl)phenol 6-hydroxylase (prephenate) UbiV: ACIU1J_23390, ACIU1J_27105.
Step 5: 2-Polyprenyl-6-hydroxyphenol => 2-Polyprenyl-6-methoxyphenol. Reaction R08769 (ubiG), as in step 5 of module M00117.
Step 6: 2-Polyprenyl-6-methoxyphenol => 2-Methoxy-6-all-trans-polyprenyl-1,4-benzoquinol. 2-Polyprenyl-6-methoxyphenol + Prephenate + Acceptor <=> 2-Methoxy-6-all-trans-polyprenyl-1,4-benzoquinol + Phenylpyruvate + CO2 + Reduced acceptor (R13440, EC 1.97.1.15). Catalysed by 2-(all-trans-polyprenyl)phenol 6-hydroxylase (prephenate) UbiU: ACIU1J_23385, ACIU1J_27110; 2-(all-trans-polyprenyl)phenol 6-hydroxylase (prephenate) UbiV: ACIU1J_23390, ACIU1J_27105.
Step 7: 2-Methoxy-6-all-trans-polyprenyl-1,4-benzoquinol => 5-Methoxy-2-methyl-3-(all-trans-polyprenyl)benzene-1,4-diol. Reaction R09737 (ACIU1J_12830), as in step 7 of module M00117.
Step 8: 5-Methoxy-2-methyl-3-(all-trans-polyprenyl)benzene-1,4-diol => 3-Demethylubiquinol. 5-Methoxy-2-methyl-3-(all-trans-polyprenyl)benzene-1,4-diol + Prephenate + Acceptor <=> 3-Demethylubiquinol + Phenylpyruvate + CO2 + Reduced acceptor (R13441, EC 1.97.1.15). Catalysed by 2-(all-trans-polyprenyl)phenol 6-hydroxylase (prephenate) UbiU: ACIU1J_23385, ACIU1J_27110; 2-(all-trans-polyprenyl)phenol 6-hydroxylase (prephenate) UbiV: ACIU1J_23390, ACIU1J_27105.
Step 9: 3-Demethylubiquinol => Ubiquinol. Reaction R12657 (ubiG), as in step 9 of module M00117.

[De novo pyrimidine biosynthesis, glutamine (+ PRPP) => UMP (module M00051, partly present)]
Step 1: L-Glutamine => Carbamoyl phosphate. 2 ATP + L-Glutamine + HCO3- + H2O <=> 2 ADP + Orthophosphate + L-Glutamate + Carbamoyl phosphate (R00575, EC 6.3.5.5). Catalysed by carbamoyl-phosphate synthase large subunit: carB (ACIU1J_08305); carbamoyl-phosphate synthase small subunit: carA (ACIU1J_01740).
Step 2: Carbamoyl phosphate => N-Carbamoyl-L-aspartate. Carbamoyl phosphate + L-Aspartate <=> Orthophosphate + N-Carbamoyl-L-aspartate (R01397, EC 2.1.3.2). Catalysed by aspartate carbamoyltransferase catalytic subunit: ACIU1J_05290.
Step 3: N-Carbamoyl-L-aspartate => (S)-Dihydroorotate. (S)-Dihydroorotate + H2O <=> N-Carbamoyl-L-aspartate (R01993, EC 3.5.2.3). Catalysed by dihydroorotase: ACIU1J_00460, pyrC (ACIU1J_05295), pyrC (ACIU1J_07370).
Step 4: (S)-Dihydroorotate => Orotate. (S)-Dihydroorotate + Quinone <=> Orotate + Hydroquinone (R01868, EC 1.3.5.2). Catalysed by dihydroorotate dehydrogenase: ACIU1J_00135.
Step 5: Orotate + 5-Phospho-alpha-D-ribose 1-diphosphate => Orotidine 5'-phosphate. Orotidine 5'-phosphate + Diphosphate <=> Orotate + 5-Phospho-alpha-D-ribose 1-diphosphate (R01870, EC 2.4.2.10). Catalysed by orotate phosphoribosyltransferase: ACIU1J_01515.
Step 6: Orotidine 5'-phosphate => UMP. Orotidine 5'-phosphate <=> UMP + CO2 (R00965, EC 4.1.1.23). Catalysed by orotidine-5'-phosphate decarboxylase: pyrF (ACIU1J_10620).

[Tetrahydrofolate biosynthesis, mediated by ribA and trpF, GTP => THF (module M00840, partly present)]
Step 1: GTP => 2,5-Diamino-6-(5-phospho-D-ribosylamino)pyrimidin-4(3H)-one. Reaction R00425 (ribA, ribB), as in step 1 of module M00125.
Step 2: 2,5-Diamino-6-(5-phospho-D-ribosylamino)pyrimidin-4(3H)-one => Dihydroneopterin phosphate. Reaction R11072. No gene is listed for this step.
Step 3: Dihydroneopterin phosphate => 7,8-Dihydroneopterin. Reaction R04621. No gene is listed for this step.
Step 4: 7,8-Dihydroneopterin => 6-(Hydroxymethyl)-7,8-dihydropterin. 7,8-Dihydroneopterin <=> Glycolaldehyde + 6-(Hydroxymethyl)-7,8-dihydropterin (R03504, EC 4.1.2.25). Catalysed by 7,8-dihydroneopterin aldolase/epimerase/oxygenase: ACIU1J_17300, ACIU1J_19370, ACIU1J_20800.
Step 5: 6-(Hydroxymethyl)-7,8-dihydropterin => 6-Hydroxymethyl-7,8-dihydropterin diphosphate. ATP + 6-(Hydroxymethyl)-7,8-dihydropterin <=> AMP + 6-Hydroxymethyl-7,8-dihydropterin diphosphate (R03503, EC 2.7.6.3). Catalysed by 2-amino-4-hydroxy-6-hydroxymethyldihydropteridine diphosphokinase: folK (ACIU1J_17290).
Step 6: From the product of step 4: 6-(Hydroxymethyl)-7,8-dihydropterin => Dihydropteroate. Reaction R03066. No gene is listed for this step.
Step 7: From the product of step 5: 6-Hydroxymethyl-7,8-dihydropterin diphosphate => Dihydropteroate. Reaction R03067. No gene is listed for this step.
Step 8: Dihydropteroate => Dihydrofolate. ATP + Dihydropteroate + L-Glutamate <=> ADP + Orthophosphate + Dihydrofolate (R02237, EC 6.3.2.12, 6.3.2.17). Catalysed by dihydrofolate synthase / folylpolyglutamate synthase: ACIU1J_10935.
Step 9: Dihydrofolate <=> Tetrahydrofolate. Tetrahydrofolate + NAD+ <=> Dihydrofolate + NADH + H+ (R00936, EC 1.5.1.3). Catalysed by dihydrofolate reductase: ACIU1J_11470. Alternatively: Tetrahydrofolate + NADP+ <=> Dihydrofolate + NADPH + H+ (R00939, EC 1.5.1.3). Catalysed by dihydrofolate reductase: ACIU1J_11470.

[Thiamine biosynthesis, prokaryotes, AIR (+ DXP/glycine) => TMP/TPP (module M00895, partly present)]
Step 1: Sulfur-carrier protein => Adenylyl-[sulfur-carrier protein]. Reaction R07459. No gene is listed for this step.
Step 2: Adenylyl-[sulfur-carrier protein] => Thiocarboxy-[sulfur-carrier protein]. Reaction R07461. No gene is listed for this step.
Step 3: New starting compound: Glycine => Iminoglycine. Glycine + Oxygen <=> Iminoglycine + Hydrogen peroxide (R07463, EC 1.4.3.19). Catalysed by glycine oxidase: thiO (ACIU1J_10255).
Step 4: 1-Deoxy-D-xylulose 5-phosphate + Iminoglycine + Thiocarboxy-[sulfur-carrier protein] => 2-[(2R,5Z)-2-Carboxy-4-methylthiazol-5(2H)-ylidene]ethyl phosphate. 1-Deoxy-D-xylulose 5-phosphate + Iminoglycine + Thiocarboxy-[sulfur-carrier protein] <=> 2-[(2R,5Z)-2-Carboxy-4-methylthiazol-5(2H)-ylidene]ethyl phosphate + Sulfur-carrier protein + 2 H2O (R10247, EC 2.8.1.10). Catalysed by thiazole synthase: ACIU1J_10245.
Step 5: 2-[(2R,5Z)-2-Carboxy-4-methylthiazol-5(2H)-ylidene]ethyl phosphate => 2-(2-Carboxy-4-methylthiazol-5-yl)ethyl phosphate. Reaction R09977. No gene is listed for this step.
Step 6: New starting compound: Aminoimidazole ribotide => 4-Amino-2-methyl-5-(phosphooxymethyl)pyrimidine. Aminoimidazole ribotide + S-Adenosyl-L-methionine <=> 4-Amino-2-methyl-5-(phosphooxymethyl)pyrimidine + 5'-Deoxyadenosine + L-Methionine + Formate + CO (R03472, EC 4.1.99.17). Catalysed by phosphomethylpyrimidine synthase: thiC (ACIU1J_00955).
Step 7: 4-Amino-2-methyl-5-(phosphooxymethyl)pyrimidine => 4-Amino-5-hydroxymethyl-2-methylpyrimidine diphosphate. ATP + 4-Amino-2-methyl-5-(phosphooxymethyl)pyrimidine <=> ADP + 4-Amino-5-hydroxymethyl-2-methylpyrimidine diphosphate (R04509, EC 2.7.4.7). Catalysed by hydroxymethylpyrimidine/phosphomethylpyrimidine kinase: thiD (ACIU1J_20375).
Step 8: 4-Amino-5-hydroxymethyl-2-methylpyrimidine diphosphate + 2-(2-Carboxy-4-methylthiazol-5-yl)ethyl phosphate => Thiamin monophosphate. 4-Amino-5-hydroxymethyl-2-methylpyrimidine diphosphate + 2-(2-Carboxy-4-methylthiazol-5-yl)ethyl phosphate <=> Thiamin monophosphate + Diphosphate + CO2 (R10712, EC 2.5.1.3). Catalysed by thiamine-phosphate pyrophosphorylase: thiE (ACIU1J_02570), ACIU1J_18420.
Step 9: Thiamin monophosphate => Thiamin diphosphate. Reaction R00617. No gene is listed for this step.

[Pyrimidine ribonucleotide biosynthesis, UMP => UDP/UTP,CDP/CTP (module M00052, partly present)]
Step 1: UMP <=> UDP. Reaction R00158. No gene is listed for this step.
Step 2: UDP <=> UTP. ATP + UDP <=> ADP + UTP (R00156, EC 2.7.4.6). Catalysed by nucleoside-diphosphate kinase: ndk.
Step 3: UTP => CTP. ATP + UTP + Ammonia <=> ADP + Orthophosphate + CTP (R00571, EC 6.3.4.2). Catalysed by CTP synthase: ACIU1J_14515. Alternatively: ATP + UTP + L-Glutamine + H2O <=> ADP + Orthophosphate + CTP + L-Glutamate (R00573, EC 6.3.4.2). Catalysed by CTP synthase: ACIU1J_14515.
Step 4: CTP <=> CDP. ATP + CDP <=> ADP + CTP (R00570, EC 2.7.4.6). Catalysed by nucleoside-diphosphate kinase: ndk.

[Pantothenate biosynthesis, valine/L-aspartate => pantothenate (module M00119, partly present)]
Step 1: L-Valine <=> 3-Methyl-2-oxobutanoic acid. L-Valine + 2-Oxoglutarate <=> 3-Methyl-2-oxobutanoic acid + L-Glutamate (R01214, EC 2.6.1.42). Catalysed by branched-chain amino acid aminotransferase: ACIU1J_08540, ACIU1J_14430, ACIU1J_25495.
Step 2: 3-Methyl-2-oxobutanoic acid => 2-Dehydropantoate. 5,10-Methylenetetrahydrofolate + 3-Methyl-2-oxobutanoic acid + H2O <=> Tetrahydrofolate + 2-Dehydropantoate (R01226, EC 2.1.2.11). Catalysed by 3-methyl-2-oxobutanoate hydroxymethyltransferase: panB (ACIU1J_06290).
Step 3: 2-Dehydropantoate => (R)-Pantoate. (R)-Pantoate + NADP+ <=> 2-Dehydropantoate + NADPH + H+ (R02472, EC 1.1.1.169). Catalysed by 2-dehydropantoate 2-reductase: ACIU1J_15655, ACIU1J_18365, ACIU1J_21930.
Step 4: New starting compound: L-Aspartate => beta-Alanine. Reaction R00489. No gene is listed for this step.
Step 5: (R)-Pantoate + beta-Alanine => Pantothenate. ATP + (R)-Pantoate + beta-Alanine <=> AMP + Diphosphate + Pantothenate (R02473, EC 6.3.2.1). Catalysed by pantoate--beta-alanine ligase: panC (ACIU1J_00745).

[C1-unit interconversion, prokaryotes (module M00140, partly present)]
Step 1: Tetrahydrofolate => 5,10-Methylenetetrahydrofolate. 5,10-Methylenetetrahydrofolate + Glycine + H2O <=> Tetrahydrofolate + L-Serine (R00945, EC 2.1.2.1). Catalysed by glycine hydroxymethyltransferase: glyA (ACIU1J_06910).
Step 2: 5,10-Methylenetetrahydrofolate <=> 5,10-Methenyltetrahydrofolate. 5,10-Methylenetetrahydrofolate + NADP+ <=> 5,10-Methenyltetrahydrofolate + NADPH (R01220, EC 1.5.1.5). Catalysed by methylenetetrahydrofolate dehydrogenase (NADP+) / methenyltetrahydrofolate cyclohydrolase: folD (ACIU1J_10800).
Step 3: 5,10-Methenyltetrahydrofolate <=> 10-Formyltetrahydrofolate. 5,10-Methenyltetrahydrofolate + H2O <=> 10-Formyltetrahydrofolate + H+ (R01655, EC 3.5.4.9). Catalysed by methylenetetrahydrofolate dehydrogenase (NADP+) / methenyltetrahydrofolate cyclohydrolase: folD.
Step 4: 10-Formyltetrahydrofolate => Tetrahydrofolate. Reaction R00943. No gene is listed for this step.

[Further reactions]
2-Succinylbenzoyl-CoA => 1,4-Dihydroxy-2-naphthoyl-CoA. 2-Succinylbenzoyl-CoA <=> 1,4-Dihydroxy-2-naphthoyl-CoA + H2O (R07263, EC 4.1.3.36). Catalysed by naphthoate synthase: ACIU1J_15155.
Demethylmenaquinol => Menaquinol. Demethylmenaquinol + S-Adenosyl-L-methionine <=> Menaquinol + S-Adenosyl-L-homocysteine (R09736, EC 2.1.1.163). Catalysed by demethylmenaquinone methyltransferase / 2-methoxy-6-polyprenyl-1,4-benzoquinol methylase: ACIU1J_12830.
Coproporphyrin III => Fe-coproporphyrin III. Fe-coproporphyrin III + 2 H+ <=> Coproporphyrin III + Fe2+ (R11329, EC 4.99.1.9). Catalysed by protoporphyrin/coproporphyrin ferrochelatase: hemH.
Glycine => 5-Aminolevulinate. Succinyl-CoA + Glycine <=> 5-Aminolevulinate + CoA + CO2 (R00830, EC 2.3.1.37). Catalysed by 5-aminolevulinate synthase: hemA (ACIU1J_12795).
UDP-glucose => UDP-glucuronate. UDP-glucose + H2O + 2 NAD+ <=> UDP-glucuronate + 2 NADH + 2 H+ (R00286, EC 1.1.1.22). Catalysed by UDPglucose 6-dehydrogenase: ACIU1J_15330.
2-Oxo-3-hydroxy-4-phosphobutanoate <=> O-Phospho-4-hydroxy-L-threonine. O-Phospho-4-hydroxy-L-threonine + 2-Oxoglutarate <=> 2-Oxo-3-hydroxy-4-phosphobutanoate + L-Glutamate (R05085, EC 2.6.1.52). Catalysed by phosphoserine aminotransferase: ACIU1J_18685.
3-Amino-2-oxopropyl phosphate => Pyridoxine phosphate. 3-Amino-2-oxopropyl phosphate + 1-Deoxy-D-xylulose 5-phosphate <=> Pyridoxine phosphate + Orthophosphate + 2 H2O (R05838, EC 2.6.99.2). Catalysed by pyridoxine 5-phosphate synthase: ACIU1J_05710.
Pyridoxine phosphate => Pyridoxal phosphate. Pyridoxine phosphate + Oxygen <=> Hydrogen peroxide + Pyridoxal phosphate (R00278, EC 1.4.3.5). Catalysed by pyridoxamine 5'-phosphate oxidase: pdxH (ACIU1J_02750).
3-Aminopropanal => beta-Alanine. 3-Aminopropanal + NAD+ + H2O <=> beta-Alanine + NADH + H+ (R00904, EC 1.2.1.3). Catalysed by aldehyde dehydrogenase (NAD+): ACIU1J_12720, ACIU1J_25895.
Chorismate => 4-Amino-4-deoxychorismate. Chorismate + L-Glutamine <=> 4-Amino-4-deoxychorismate + L-Glutamate (R01716, EC 2.6.1.85). Catalysed by para-aminobenzoate synthetase component I: pabB (ACIU1J_25680).
Heme => Heme O. Heme + H2O + trans,trans-Farnesyl diphosphate <=> Heme O + Diphosphate (R07411, EC 2.5.1.141). Catalysed by heme o synthase: cyoE (ACIU1J_05885).
Heme O => Heme A. Heme O + H2O + 2 Acceptor <=> Heme A + 2 Reduced acceptor (R07412, EC 1.17.99.9). Catalysed by heme a synthase: ACIU1J_09805.
GTP => 7,8-Dihydroneopterin 3'-triphosphate. GTP + H2O <=> 7,8-Dihydroneopterin 3'-triphosphate + Formate (R00424, EC 3.5.4.16). Catalysed by GTP cyclohydrolase IA: folE (ACIU1J_11255).
4-Methyl-5-(2-phosphooxyethyl)thiazole + 4-Amino-5-hydroxymethyl-2-methylpyrimidine diphosphate => Thiamin monophosphate. 4-Amino-5-hydroxymethyl-2-methylpyrimidine diphosphate + 4-Methyl-5-(2-phosphooxyethyl)thiazole <=> Diphosphate + Thiamin monophosphate (R03223, EC 2.5.1.3). Catalysed by thiamine-phosphate pyrophosphorylase: thiE, ACIU1J_18420.
NAD+ => NADP+. ATP + NAD+ <=> ADP + NADP+ (R00104, EC 2.7.1.23). Catalysed by NAD+ kinase: ACIU1J_01375.
Dihydrofolate <=> Folate. Dihydrofolate + NAD+ <=> Folate + NADH + H+ (R02235, EC 1.5.1.3). Catalysed by dihydrofolate reductase: ACIU1J_11470.
Folate => Tetrahydrofolate. Tetrahydrofolate + 2 NAD+ <=> Folate + 2 NADH + 2 H+ (R00937, EC 1.5.1.3). Catalysed by dihydrofolate reductase: ACIU1J_11470.
Tetrahydrofolate <=> THF-L-glutamate. ATP + Tetrahydrofolate + L-Glutamate <=> ADP + Orthophosphate + THF-L-glutamate (R00942, EC 6.3.2.17). Catalysed by dihydrofolate synthase / folylpolyglutamate synthase: ACIU1J_10935.
Folate => Tetrahydrofolate. Tetrahydrofolate + 2 NADP+ <=> Folate + 2 NADPH + 2 H+ (R00940, EC 1.5.1.3). Catalysed by dihydrofolate reductase: ACIU1J_11470.
Dihydrofolate <=> Folate. Dihydrofolate + NADP+ <=> Folate + NADPH + H+ (R02236, EC 1.5.1.3). Catalysed by dihydrofolate reductase: ACIU1J_11470.
UDP-glucuronate <=> UDP-D-galacturonate (R01385, EC 5.1.3.6). Catalysed by UDP-glucuronate 4-epimerase: ACIU1J_07265.
Thiamine => 5-(2-Hydroxyethyl)-4-methylthiazole + 4-Amino-5-hydroxymethyl-2-methylpyrimidine. Thiamine + H2O <=> 4-Amino-5-hydroxymethyl-2-methylpyrimidine + 5-(2-Hydroxyethyl)-4-methylthiazole + H+ (R02133, EC 3.5.99.2). Catalysed by thiaminase (transcriptional activator TenA): tenA (ACIU1J_21250).
4-Amino-5-hydroxymethyl-2-methylpyrimidine => 4-Amino-2-methyl-5-(phosphooxymethyl)pyrimidine. ATP + 4-Amino-5-hydroxymethyl-2-methylpyrimidine <=> ADP + 4-Amino-2-methyl-5-(phosphooxymethyl)pyrimidine (R03471, EC 2.7.1.49). Catalysed by hydroxymethylpyrimidine/phosphomethylpyrimidine kinase: thiD.
Enzyme N6-(dihydrolipoyl)lysine <=> Enzyme N6-(lipoyl)lysine. Enzyme N6-(dihydrolipoyl)lysine + NAD+ <=> Enzyme N6-(lipoyl)lysine + NADH + H+ (R07618, EC 1.8.1.4). Catalysed by dihydrolipoyl dehydrogenase: lpdA (ACIU1J_00490), lpdA (ACIU1J_03075).
Pyridoxal <=> Pyridoxal phosphate. ATP + Pyridoxal <=> ADP + Pyridoxal phosphate (R00174, EC 2.7.1.35). Catalysed by pyridoxine kinase: pdxY (ACIU1J_07420).
L-Methionine => S-Adenosyl-L-methionine. Orthophosphate + Diphosphate + S-Adenosyl-L-methionine <=> ATP + L-Methionine + H2O (R00177, EC 2.5.1.6). Catalysed by S-adenosylmethionine synthetase: metK (ACIU1J_11210).
Nicotinamide => Nicotinate. Nicotinamide + H2O <=> Nicotinate + Ammonia (R01268, EC 3.5.1.19). Catalysed by nicotinamidase/pyrazinamidase: pncA (ACIU1J_01190).
Nicotinate => Nicotinate D-ribonucleotide. Nicotinate D-ribonucleotide + Diphosphate + ADP + Orthophosphate <=> Nicotinate + 5-Phospho-alpha-D-ribose 1-diphosphate + ATP + H2O + H+ (R01724, EC 6.3.4.21). Catalysed by nicotinate phosphoribosyltransferase: ACIU1J_07615, ACIU1J_25065.
Cob(I)alamin => Cobamide coenzyme. ATP + Cob(I)alamin <=> Triphosphate + Cobamide coenzyme (R01492, EC 2.5.1.17). Catalysed by cob(I)alamin adenosyltransferase: ACIU1J_22580; cob(I)alamin adenosyltransferase: cobO.
Pyridoxine <=> Pyridoxine phosphate. ATP + Pyridoxine <=> ADP + Pyridoxine phosphate (R01909, EC 2.7.1.35). Catalysed by pyridoxine kinase: pdxY.
3-(4-Hydroxyphenyl)pyruvate => Homogentisate. 3-(4-Hydroxyphenyl)pyruvate + Oxygen <=> Homogentisate + CO2 (R02521, EC 1.13.11.27). Catalysed by 4-hydroxyphenylpyruvate dioxygenase: hppD (ACIU1J_15040).
L-Cysteine => [Enzyme]-S-sulfanylcysteine. [Enzyme]-cysteine + L-Cysteine <=> [Enzyme]-S-sulfanylcysteine + L-Alanine (R07460, EC 2.8.1.7). Catalysed by cysteine desulfurase: ACIU1J_13465, ACIU1J_13785, ACIU1J_26090.
Reduced FMN => Dimethylbenzimidazole. Reduced FMN + Oxygen <=> Dimethylbenzimidazole + D-Erythrose 4-phosphate + H2O (R09083, EC 1.13.11.79). Catalysed by 5,6-dimethylbenzimidazole synthase: bluB (ACIU1J_20555).
7,8-Dihydrobiopterin => Tetrahydrobiopterin. Tetrahydrobiopterin + NADP+ <=> 7,8-Dihydrobiopterin + NADPH + H+ (R11765, EC 1.5.1.3). Catalysed by dihydrofolate reductase: ACIU1J_11470.
THF-polyglutamate <=> THF-polyglutamate. ATP + THF-polyglutamate(n) + L-Glutamate <=> ADP + Orthophosphate + THF-polyglutamate(n+1) (R04241, EC 6.3.2.17). Catalysed by dihydrofolate synthase / folylpolyglutamate synthase: ACIU1J_10935.

[Other genes on the map]
ACIU1J_23380: SCP2 domain-containing protein [K24843]
ACIU1J_27115: SCP2 domain-containing protein [K24843]

[Modules complete in this genome]
Adenine ribonucleotide biosynthesis, IMP => ADP,ATP (M00049)
NAD biosynthesis, aspartate => quinolinate => NAD (M00115)
Glutathione biosynthesis, glutamate => glutathione (M00118)
Coenzyme A biosynthesis, pantothenate => CoA (M00120)
Cobalamin biosynthesis, cobyrinate a,c-diamide => cobalamin (M00122)
Lipoic acid biosynthesis, plants and bacteria, octanoyl-ACP => dihydrolipoyl-E2/H (M00881)
Molybdenum cofactor biosynthesis, GTP => molybdenum cofactor (M00880)
